One subsystem of Bacillota_E_sp_3 (MetabioinfomicsLab/Sanguineti_2025_code), a genome-scale metabolic model of an organism or community that the file does not name: 8 reactions and 4 genes.

reaction | equation | compartment | EC | gene rule | PMID
1-Deoxy-D-xylulose-5-phosphate pyruvate-lyase (carboxylating) | H+ + Pyruvate + Glyceraldehyde3-phosphate → CO2 + 1-deoxy-D-xylulose5-phosphate | cytosol | 2.2.1.7, 4.1.3.37 | mca_mca_bin_173119_contig_73677_2042_180 | -
1-Deoxy-D-xylulose-5-phosphate isomeroreductase | NADP + 2-C-methyl-D-erythritol4-phosphate ⇌ H+ + NADPH + 1-deoxy-D-xylulose5-phosphate | cytosol | 1.1.1.267 | mca_mca_bin_173119_contig_1664_4460_3360 | -
(E)-4-hydroxy-3-methylbut-2-en-1-yl-diphosphate:protein-disulfide | 2-C-methyl-D-erythritol2-4-cyclodiphosphate + Protein dithiol → H2O + 1-Hydroxy-2-methyl-2-butenyl 4-diphosphate + Protein disulfide | cytosol | 1.17.7.1, 1.17.4.3 | mca_mca_bin_173119_contig_1664_2197_1163 | -
isopentenyl-diphosphate:NAD(P)+ oxidoreductase | H+ + NADPH + 1-Hydroxy-2-methyl-2-butenyl 4-diphosphate → H2O + NADP + Isopentenyldiphosphate | cytosol | 1.17.1.2, 1.17.7.4 | mca_mca_bin_173119_contig_79632_3497_2646 | -
dimethyallyl diphosphate:NADP+ oxidoreductase | H+ + NADPH + 1-Hydroxy-2-methyl-2-butenyl 4-diphosphate → H2O + NADP + DMAPP | cytosol | 1.17.1.2, 1.17.7.4 | mca_mca_bin_173119_contig_79632_3497_2646 | -
1-hydroxy-2-methyl-2-(E)-butenyl 4-diphosphate reductase (dmpp) | H2O + NAD + DMAPP → H+ + NADH + 1-Hydroxy-2-methyl-2-butenyl 4-diphosphate | cytosol | 1.17.1.2, 1.17.7.4 | mca_mca_bin_173119_contig_79632_3497_2646 | -
isopentenyl-diphosphate:NAD+ oxidoreductase | H+ + NADH + 1-Hydroxy-2-methyl-2-butenyl 4-diphosphate → H2O + NAD + Isopentenyldiphosphate | cytosol | 1.17.1.2, 1.17.7.4 | mca_mca_bin_173119_contig_79632_3497_2646 | -
(E)-4-hydroxy-3-methylbut-2-enyl-diphosphate synthase | 2 H+ + 2 Reducedferredoxin + 2-C-methyl-D-erythritol2-4-cyclodiphosphate → H2O + 1-Hydroxy-2-methyl-2-butenyl 4-diphosphate + 2 Oxidizedferredoxin | cytosol | 1.17.7.1, 1.17.4.3 | mca_mca_bin_173119_contig_1664_2197_1163 | -

Genes: mca_mca_bin_173119_contig_73677_2042_180, mca_mca_bin_173119_contig_1664_4460_3360, mca_mca_bin_173119_contig_79632_3497_2646, mca_mca_bin_173119_contig_1664_2197_1163

Subsystem: map00900